Histidine metabolism in Enterococcus faecalis ERV116
Subsystem of AGORA2 Enterococcus faecalis ERV116, a genome-scale metabolic model of Enterococcus faecalis ERV116, version 2.01. It holds 4 reactions and 5 genes.

1. formimidoylglutamase (FGLU), EC 3.5.3.8
   N-Formimidoyl-L-glutamate + H2O + H+ => Formamide + L-glutamate  (cytosol)
   Genes: HMPREF1329_RS15385
   MetaNetX MNXR33152

2. Histidase (HISD), EC 4.3.1.3
   L-histidine => Ammonium + Urocanate  (cytosol)
   Genes: WP_002382341.1
   MetaNetX MNXR83116

3. Imidazole Acetaldeyde Dehydrogenase (IMACTD), EC 1.2.1.3
   H2O + imidazole-4-acetaldehyde + NAD+ => 2 H+ + imidazol-4-ylacetate + NADH  (cytosol)
   Genes: WP_002383875.1 or WP_002357511.1
   Rhea 31062; KEGG R04065; MetaNetX MNXR95745

4. N-Formyl-L-aspartate amidohydrolase (NFASPAH)
   H2O + N-Formyl-L-aspartate <=> L-aspartate + Formate  (cytosol)
   Genes: HMPREF1329_RS12110